One subsystem of Path2Models BMID000000142011, a genome-scale metabolic model of Herbaspirillum seropedicae (strain SmR1): 3 reactions and 4 genes.
The model assigns no subsystems; reactions are grouped by the KEGG pathway of their KEGG reaction, so a group may be only a fragment of its pathway. Arrows are two-way because the pipeline did not curate directions.

1. L-Valine:2-oxoglutarate aminotransferase, EC 2.6.1.42, 2.6.1.6
   3-methyl-2-oxobutanoate + L-glutamate <=> L-valine zwitterion + 2-oxoglutarate  (intracellular)
   Genes: Hsero_0667 or Hsero_2093 or MetaCyc_GCTT_4778_MONOMER or MetaCyc_GCTT_667_MONOMER

2. L-Isoleucine:2-oxoglutarate aminotransferase, EC 2.6.1.42, 2.6.1.67
   2-oxoglutarate + L-isoleucine zwitterion <=> (S)-3-methyl-2-oxovalerate + L-glutamate  (intracellular)
   Genes: Hsero_0667 or MetaCyc_GCTT_4778_MONOMER or MetaCyc_GCTT_667_MONOMER

3. L-Leucine:2-oxoglutarate aminotransferase, EC 2.6.1.42, 2.6.1.6, 2.6.1.67
   4-methyl-2-oxopentanoate + L-glutamate <=> L-leucine zwitterion + 2-oxoglutarate  (intracellular)
   Genes: Hsero_0667 or MetaCyc_GCTT_4778_MONOMER or MetaCyc_GCTT_667_MONOMER

Subsystem: Glucosinolate biosynthesis